# Carbon fixation in photosynthetic organisms - Enterococcus faecalis 62
KEGG pathway efl00710
Organism: Enterococcus faecalis 62 (Prokaryotes > Bacteria > Bacilli > Enterococcus)
The steps and any description are KEGG's general ones. This genome's genes are matched to them by orthology.
Class: Metabolism > Energy metabolism

Reductive pentose phosphate cycle (Calvin cycle) (module M00165, partly present)
(1) CO2 + D-Ribulose 1,5-bisphosphate => 3-Phospho-D-glycerate. Reaction R00024. No gene is listed for this step.
(2) 3-Phospho-D-glycerate => 3-Phospho-D-glyceroyl phosphate. ATP + 3-Phospho-D-glycerate <=> ADP + 3-Phospho-D-glyceroyl phosphate (R01512, EC 2.7.2.3). Catalysed by phosphoglycerate kinase: pga (EF62_2325).
(3) 3-Phospho-D-glyceroyl phosphate => D-Glyceraldehyde 3-phosphate. D-Glyceraldehyde 3-phosphate + Orthophosphate + NAD+ <=> 3-Phospho-D-glyceroyl phosphate + NADH + H+ (R01061, EC 1.2.1.12). Catalysed by glyceraldehyde 3-phosphate dehydrogenase (phosphorylating): gap_1 (EF62_1908), gap_2 (EF62_2326).
(4) D-Glyceraldehyde 3-phosphate <=> Glycerone phosphate (R01015, EC 5.3.1.1). Catalysed by triosephosphate isomerase (TIM): tpiA (EF62_2324), EF62_2582.
(5) D-Glyceraldehyde 3-phosphate + Glycerone phosphate => D-Fructose 1,6-bisphosphate. D-Fructose 1,6-bisphosphate <=> Glycerone phosphate + D-Glyceraldehyde 3-phosphate (R01068, EC 4.1.2.13). Catalysed by fructose-bisphosphate aldolase, class II: fba (EF62_1618).
(6) D-Fructose 1,6-bisphosphate => D-Fructose 6-phosphate. D-Fructose 1,6-bisphosphate + H2O <=> D-Fructose 6-phosphate + Orthophosphate (R00762, EC 3.1.3.11). Catalysed by fructose-1,6-bisphosphatase III: fbp (EF62_1883).
(7) D-Fructose 6-phosphate + D-Glyceraldehyde 3-phosphate <=> D-Erythrose 4-phosphate + D-Xylulose 5-phosphate (R01067, EC 2.2.1.1). Catalysed by transketolase: tkt (EF62_1961).
(8) D-Erythrose 4-phosphate + Glycerone phosphate => Sedoheptulose 1,7-bisphosphate. Sedoheptulose 1,7-bisphosphate <=> Glycerone phosphate + D-Erythrose 4-phosphate (R01829, EC 4.1.2.13). Catalysed by fructose-bisphosphate aldolase, class II: fba.
(9) From the product of step 7: D-Erythrose 4-phosphate + D-Fructose 6-phosphate => Sedoheptulose 7-phosphate + D-Glyceraldehyde 3-phosphate. Sedoheptulose 7-phosphate + D-Glyceraldehyde 3-phosphate <=> D-Erythrose 4-phosphate + D-Fructose 6-phosphate (R08575, EC 2.2.1.2). Catalysed by transaldolase: talC (EF62_2583).
(10) From the product of step 8: Sedoheptulose 1,7-bisphosphate => Sedoheptulose 7-phosphate. Reaction R01845. No gene is listed for this step.
(11) Sedoheptulose 7-phosphate + D-Glyceraldehyde 3-phosphate <=> D-Ribose 5-phosphate + D-Xylulose 5-phosphate (R01641, EC 2.2.1.1). Catalysed by transketolase: tkt.
(12) D-Ribose 5-phosphate <=> D-Ribulose 5-phosphate (R01056, EC 5.3.1.6). Catalysed by ribose 5-phosphate isomerase A: rpiA (EF62_0569).
(13) From the product of step 11: D-Xylulose 5-phosphate => D-Ribulose 5-phosphate. D-Ribulose 5-phosphate <=> D-Xylulose 5-phosphate (R01529, EC 5.1.3.1). Catalysed by ribulose-phosphate 3-epimerase: rpe (EF62_0188).
(14) D-Ribulose 5-phosphate => D-Ribulose 1,5-bisphosphate. Reaction R01523. No gene is listed for this step.

Further reactions
  Pyruvate => Phosphoenolpyruvate. ATP + Pyruvate + Orthophosphate <=> AMP + Phosphoenolpyruvate + Diphosphate (R00206, EC 2.7.9.1). Catalysed by pyruvate, orthophosphate dikinase: ppdK (EF62_1458).
